# Propanoate metabolism - Pseudonocardia sp. EC080625-04
KEGG pathway psee00640
Organism: Pseudonocardia sp. EC080625-04 (Prokaryotes > Bacteria > Actinomycetota > Pseudonocardia)
Genes are placed on KEGG's reference pathway by orthology. The organism may not use every step.
Class: Metabolism > Carbohydrate metabolism

## Propanoyl-CoA metabolism, propanoyl-CoA => succinyl-CoA (module M00741, complete in this genome)
1. Propanoyl-CoA => (S)-Methylmalonyl-CoA. ATP + Propanoyl-CoA + HCO3- <=> ADP + Orthophosphate + (S)-Methylmalonyl-CoA (R01859, EC 6.4.1.3). Catalysed by acetyl-CoA/propionyl-CoA/long-chain acyl-CoA carboxylase, biotin carboxylase, biotin carboxyl carrier protein: FRP1_02470, FRP1_21155; propionyl-CoA/long-chain acyl-CoA carboxylase carboxyl transferase subunit: FRP1_02530; acyl-CoA carboxylase epsilon subunit: FRP1_02525.
2. (S)-Methylmalonyl-CoA <=> (R)-Methylmalonyl-CoA. (R)-Methylmalonyl-CoA <=> (S)-Methylmalonyl-CoA (R02765, EC 5.1.99.1). Catalysed by methylmalonyl-CoA/ethylmalonyl-CoA epimerase: FRP1_03490.
3. (R)-Methylmalonyl-CoA <=> Succinyl-CoA (R00833, EC 5.4.99.2). Catalysed by methylmalonyl-CoA mutase: FRP1_10770, FRP1_10775.

## Further reactions
  Propenoyl-CoA <=> 3-Hydroxypropionyl-CoA. 3-Hydroxypropionyl-CoA <=> Propenoyl-CoA + H2O (R03045, EC 4.2.1.17). Catalysed by enoyl-CoA hydratase: FRP1_01365, FRP1_03635, FRP1_10830; 3-hydroxyacyl-CoA dehydrogenase / enoyl-CoA hydratase / 3-hydroxybutyryl-CoA epimerase: FRP1_23370.
  3-Oxopropanoate => Acetyl-CoA. 3-Oxopropanoate + CoA + NAD+ <=> Acetyl-CoA + CO2 + NADH + H+ (R00705, EC 1.2.1.18, 1.2.1.27). Catalysed by malonate-semialdehyde dehydrogenase (acetylating) / methylmalonate-semialdehyde dehydrogenase: FRP1_12830.
  3-Oxopropanoate => Acetyl-CoA. 3-Oxopropanoate + CoA + NADP+ <=> Acetyl-CoA + CO2 + NADPH + H+ (R00706, EC 1.2.1.18). Catalysed by malonate-semialdehyde dehydrogenase (acetylating) / methylmalonate-semialdehyde dehydrogenase: FRP1_12830.
  2-Methylcitrate => (Z)-But-2-ene-1,2,3-tricarboxylate. 2-Methylcitrate <=> (Z)-But-2-ene-1,2,3-tricarboxylate + H2O (R04424, EC 4.2.1.79). Catalysed by 2-methylcitrate dehydratase: FRP1_00560.
  (2S,3R)-3-Hydroxybutane-1,2,3-tricarboxylate <=> Succinate. (2S,3R)-3-Hydroxybutane-1,2,3-tricarboxylate <=> Pyruvate + Succinate (R00409, EC 4.1.3.30). Catalysed by methylisocitrate lyase: FRP1_00555, FRP1_14360.
  Propanoyl-CoA <=> Propionyladenylate. Propionyladenylate + CoA <=> AMP + Propanoyl-CoA (R00926, EC 6.2.1.1, 6.2.1.17). Catalysed by acetyl-CoA synthetase: FRP1_07895, FRP1_07030, FRP1_21195, FRP1_24405; propionyl-CoA synthetase: prpE (FRP1_23730).
  Propionyladenylate <=> Propanoate. ATP + Propanoate <=> Diphosphate + Propionyladenylate (R01354, EC 6.2.1.1, 6.2.1.17). Catalysed by acetyl-CoA synthetase: FRP1_07895, FRP1_07030, FRP1_21195, FRP1_24405; propionyl-CoA synthetase: prpE.
  Thiamin diphosphate + 2-Oxobutanoate => 2-(alpha-Hydroxypropyl)thiamine diphosphate. 2-Oxobutanoate + Thiamin diphosphate <=> 2-(alpha-Hydroxypropyl)thiamine diphosphate + CO2 (R10996, EC 1.2.4.4). Catalysed by 2-oxoisovalerate dehydrogenase E1 component subunit alpha: FRP1_26755; 2-oxoisovalerate dehydrogenase E1 component subunit beta: FRP1_26760.
  2-(alpha-Hydroxypropyl)thiamine diphosphate + Enzyme N6-(lipoyl)lysine <=> Enzyme N6-(S-propyldihydrolipoyl)lysine + Thiamin diphosphate (R10997, EC 1.2.4.4). Catalysed by 2-oxoisovalerate dehydrogenase E1 component subunit alpha: FRP1_26755; 2-oxoisovalerate dehydrogenase E1 component subunit beta: FRP1_26760.
  Enzyme N6-(S-propyldihydrolipoyl)lysine => Enzyme N6-(dihydrolipoyl)lysine + Propanoyl-CoA. Propanoyl-CoA + Enzyme N6-(dihydrolipoyl)lysine <=> CoA + Enzyme N6-(S-propyldihydrolipoyl)lysine (R10998, EC 2.3.1.168). Catalysed by 2-oxoisovalerate dehydrogenase E2 component (dihydrolipoyl transacylase): FRP1_26765.
  Enzyme N6-(dihydrolipoyl)lysine => Enzyme N6-(lipoyl)lysine. Enzyme N6-(dihydrolipoyl)lysine + NAD+ <=> Enzyme N6-(lipoyl)lysine + NADH + H+ (R07618, EC 1.8.1.4). Catalysed by dihydrolipoyl dehydrogenase: FRP1_07285, FRP1_12215.
  beta-Alanine <=> 3-Oxopropanoate. beta-Alanine + 2-Oxoglutarate <=> 3-Oxopropanoate + L-Glutamate (R00908, EC 2.6.1.19). Catalysed by 4-aminobutyrate aminotransferase: FRP1_21835.
  Acetyl-CoA => Malonyl-CoA. ATP + Acetyl-CoA + HCO3- <=> ADP + Orthophosphate + Malonyl-CoA (R00742, EC 6.4.1.2). Catalysed by acetyl-CoA carboxylase, biotin carboxylase subunit: FRP1_11150; acetyl-CoA carboxylase biotin carboxyl carrier protein: FRP1_11145; acetyl-CoA/propionyl-CoA/long-chain acyl-CoA carboxylase, biotin carboxylase, biotin carboxyl carrier protein: FRP1_02470, FRP1_21155.
  (S)-Methylmalonate semialdehyde => Propanoyl-CoA. (S)-Methylmalonate semialdehyde + CoA + NAD+ <=> Propanoyl-CoA + CO2 + NADH + H+ (R00935, EC 1.2.1.27). Catalysed by malonate-semialdehyde dehydrogenase (acetylating) / methylmalonate-semialdehyde dehydrogenase: FRP1_12830.
  Succinate <=> Succinyl-CoA. ATP + Succinate + CoA <=> ADP + Orthophosphate + Succinyl-CoA (R00405, EC 6.2.1.5). Catalysed by succinyl-CoA synthetase alpha subunit: FRP1_02235; succinyl-CoA synthetase beta subunit: FRP1_02230.
  Hydroxyacetone => Propane-1,2-diol. Propane-1,2-diol + NAD+ <=> Hydroxyacetone + NADH + H+ (R10717, EC 1.1.1.6). Catalysed by glycerol dehydrogenase: FRP1_28455.
  (S)-Lactaldehyde <=> Methylglyoxal. (S)-Lactaldehyde + NAD+ <=> Methylglyoxal + NADH + H+ (R10715, EC 1.1.1.6). Catalysed by glycerol dehydrogenase: FRP1_28455.
  Propane-1,2-diol => Propanal. Propane-1,2-diol <=> Propanal + H2O (R02376, EC 4.2.1.28). Catalysed by propanediol dehydratase large subunit: pduC (FRP1_05000); propanediol dehydratase medium subunit: FRP1_05010; propanediol dehydratase small subunit: FRP1_04995.

## Modules complete in this genome
  Propanoyl-CoA metabolism, propanoyl-CoA => succinyl-CoA (M00741)
  Methylcitrate cycle (M00982)
